One subsystem of 1496.2355.PATRIC.KEGGprot.bhi (csbl/cdifficile_diet_interactions), a genome-scale metabolic model of an organism or community that the file does not name: 11 reactions and 6 genes.
The model file names no subsystems; reactions are grouped by the subsystem or pathway that their identifiers have in BiGG, VMH, KEGG or MetaCyc, so a group may be only a fragment of its pathway.
Gene identifiers with a prefix, such as dwd:DSCW_59060, appear to be sequence matches in KEGG and can belong to other species.

reaction | equation | compartment | EC | gene rule | PMID
rxn07573 | 3-Oxostearoyl-CoA + NADPH + H+ <-> 3-Hydroxystearoyl-CoA + NADP | cytosol | 1.1.1.- | dwd:DSCW_59060 or bhy:BHWA1_00910 or dwd:DSCW_59070 or cdf:CD630_25770 or cdf:CD630_11820 | -
rxn11714 | (5Z,8Z,11Z,14Z,17Z)-Icosapentaenoyl-CoA + H2O -> Eicosapentaenoic acid + CoA + H+ | cytosol | 3.1.2.2 | rst:ATY39_10555 | -
rxn11717 | 8,11,14-Icosatrienoyl-CoA + H2O -> 8,11,14-Icosatrienoate + CoA + H+ | cytosol | 3.1.2.2 | rst:ATY39_10555 | -
Arachidoyl-Coa Hydrolase | Icosanoyl-CoA + H2O -> Arachidic acid + CoA + H+ | cytosol | 3.1.2.2 | rst:ATY39_10555 | -
Oleoyl-CoA hydrolase | Oleoyl-CoA + H2O -> Oleate + CoA + H+ | cytosol | 3.1.2.-, 3.1.2.2 | rst:ATY39_10555 | -
rxn11713 | alpha-Linolenoyl-CoA + H2O -> Linolenate + CoA + H+ | cytosol | 3.1.2.2 | rst:ATY39_10555 | -
Stearoyl-CoA hydrolase | strcoa + H2O -> ocdca + CoA + H+ | cytosol | 3.1.2.2 | rst:ATY39_10555 | -
rxn11715 | (4Z,7Z,10Z,13Z,16Z,19Z)-Docosahexaenoyl-CoA + H2O -> Docosahexaenoic acid + CoA + H+ | cytosol | 3.1.2.2 | rst:ATY39_10555 | -
LINOLEOYL-RXN | Linoleoyl-CoA + H2O -> Linoleate + CoA + H+ | cytosol | 3.1.2.-, 3.1.2.2 | rst:ATY39_10555 | -
rxn11716 | gamma-Linolenoyl-CoA + H2O -> Gamolenic acid + CoA + H+ | cytosol | 3.1.2.2 | rst:ATY39_10555 | -
R08183 | Arachidonyl-CoA + H2O -> Arachidonate + CoA + H+ | cytosol | 3.1.2.2 | rst:ATY39_10555 | -

Subsystem: Biosynthesis of unsaturated fatty acids